# Nucleotide metabolism - Clavibacter californiensis
KEGG pathway ccaf01232
Organism: Clavibacter californiensis (Prokaryotes > Bacteria > Actinomycetota > Clavibacter)
Genes are placed on KEGG's reference pathway by orthology. The organism may not use every step.
Only part of this genome's gene assignments is listed here.
Class: Pathway map

## Deoxyribonucleotide biosynthesis, ADP/GDP/CDP/UDP => dATP/dGTP/dCTP/dUTP (module M00053, complete in this genome)
1) ADP => dADP. dADP + Thioredoxin disulfide + H2O <=> Thioredoxin + ADP (R02017, EC 1.17.4.1). Catalysed by ribonucleoside-diphosphate reductase alpha chain: FGD68_14450; ribonucleoside-diphosphate reductase beta chain: FGD68_14445.
2) dADP <=> dATP. ATP + dADP <=> ADP + dATP (R01137, EC 2.7.4.6). Catalysed by nucleoside-diphosphate kinase: ndk (FGD68_09815).
3) New starting compound: GDP => dGDP. dGDP + Thioredoxin disulfide + H2O <=> GDP + Thioredoxin (R02019, EC 1.17.4.1). Catalysed by ribonucleoside-diphosphate reductase alpha chain: FGD68_14450; ribonucleoside-diphosphate reductase beta chain: FGD68_14445.
4) dGDP <=> dGTP. ATP + dGDP <=> ADP + dGTP (R01857, EC 2.7.4.6). Catalysed by nucleoside-diphosphate kinase: ndk.
5) New starting compound: CDP => dCDP. dCDP + Thioredoxin disulfide + H2O <=> Thioredoxin + CDP (R02024, EC 1.17.4.1). Catalysed by ribonucleoside-diphosphate reductase alpha chain: FGD68_14450; ribonucleoside-diphosphate reductase beta chain: FGD68_14445.
6) dCDP <=> dCTP. ATP + dCDP <=> ADP + dCTP (R02326, EC 2.7.4.6). Catalysed by nucleoside-diphosphate kinase: ndk.
7) New starting compound: UDP <=> dUDP. dUDP + Thioredoxin disulfide + H2O <=> Thioredoxin + UDP (R02018, EC 1.17.4.1). Catalysed by ribonucleoside-diphosphate reductase alpha chain: FGD68_14450; ribonucleoside-diphosphate reductase beta chain: FGD68_14445.
8) dUDP <=> dUTP. ATP + dUDP <=> ADP + dUTP (R02331, EC 2.7.4.6). Catalysed by nucleoside-diphosphate kinase: ndk.

## Pyrimidine deoxyribonucleotide biosynthesis, UDP => dTTP (module M00938, complete in this genome)
1) UDP <=> dUDP. Reaction R02018 (FGD68_14450, FGD68_14445), as in step 7 of module M00053.
2) dUDP <=> dUTP. Reaction R02331 (ndk), as in step 8 of module M00053.
3) dUTP => dUMP. dUTP + H2O <=> dUMP + Diphosphate (R02100, EC 3.6.1.23). Catalysed by dUTP diphosphatase: dut (FGD68_10710).
4) dUMP => dTMP. 5,10-Methylenetetrahydrofolate + dUMP + NADPH + H+ <=> Tetrahydrofolate + dTMP + NADP+ (R06613, EC 2.1.1.148). Catalysed by thymidylate synthase (FAD): thyX (FGD68_12625).
5) dTMP => dTDP. ATP + dTMP <=> ADP + dTDP (R02094, EC 2.7.4.9). Catalysed by dTMP kinase: tmk (FGD68_06725).
6) dTDP <=> dTTP. ATP + dTDP <=> ADP + dTTP (R02093, EC 2.7.4.6). Catalysed by nucleoside-diphosphate kinase: ndk.

## Guanine ribonucleotide biosynthesis, IMP => GDP,GTP (module M00050, complete in this genome)
1) IMP => Xanthosine 5'-phosphate. IMP + NAD+ + H2O <=> Xanthosine 5'-phosphate + NADH + H+ (R01130, EC 1.1.1.205). Catalysed by IMP dehydrogenase: FGD68_00030, guaB (FGD68_00040).
2) Xanthosine 5'-phosphate => GMP. ATP + Xanthosine 5'-phosphate + Ammonia <=> AMP + Diphosphate + GMP (R01230, EC 6.3.5.2). Catalysed by GMP synthase (glutamine-hydrolysing): guaA (FGD68_00005), guaA (FGD68_15085), guaA (FGD68_15095). Alternatively: ATP + Xanthosine 5'-phosphate + L-Glutamine + H2O <=> AMP + Diphosphate + GMP + L-Glutamate (R01231, EC 6.3.5.2). Catalysed by GMP synthase (glutamine-hydrolysing): guaA.
3) GMP <=> GDP. ATP + GMP <=> ADP + GDP (R00332, EC 2.7.4.8). Catalysed by guanylate kinase: gmk (FGD68_11335).
4) GDP <=> GTP. ATP + GDP <=> ADP + GTP (R00330, EC 2.7.4.6). Catalysed by nucleoside-diphosphate kinase: ndk.

## Pyrimidine ribonucleotide biosynthesis, UMP => UDP/UTP,CDP/CTP (module M00052, complete in this genome)
1) UMP <=> UDP. ATP + UMP <=> ADP + UDP (R00158, EC 2.7.4.22). Catalysed by uridylate kinase: pyrH (FGD68_09300).
2) UDP <=> UTP. ATP + UDP <=> ADP + UTP (R00156, EC 2.7.4.6). Catalysed by nucleoside-diphosphate kinase: ndk.
3) UTP => CTP. ATP + UTP + Ammonia <=> ADP + Orthophosphate + CTP (R00571, EC 6.3.4.2). Catalysed by CTP synthase: FGD68_12340. Alternatively: ATP + UTP + L-Glutamine + H2O <=> ADP + Orthophosphate + CTP + L-Glutamate (R00573, EC 6.3.4.2). Catalysed by CTP synthase: FGD68_12340.
4) CTP <=> CDP. ATP + CDP <=> ADP + CTP (R00570, EC 2.7.4.6). Catalysed by nucleoside-diphosphate kinase: ndk.

## Adenine ribonucleotide biosynthesis, IMP => ADP,ATP (module M00049, complete in this genome)
1) IMP => N6-(1,2-Dicarboxyethyl)-AMP. GTP + IMP + L-Aspartate <=> GDP + Orthophosphate + N6-(1,2-Dicarboxyethyl)-AMP (R01135, EC 6.3.4.4). Catalysed by adenylosuccinate synthase: FGD68_05495.
2) N6-(1,2-Dicarboxyethyl)-AMP => AMP. N6-(1,2-Dicarboxyethyl)-AMP <=> Fumarate + AMP (R01083, EC 4.3.2.2). Catalysed by adenylosuccinate lyase: purB (FGD68_02045).
3) AMP <=> ADP. ATP + AMP <=> 2 ADP (R00127, EC 2.7.4.3). Catalysed by adenylate kinase: FGD68_00220.
4) ADP <=> ATP. ATP + NDP <=> ADP + Nucleoside triphosphate (R00331, EC 2.7.4.6). Catalysed by nucleoside-diphosphate kinase: ndk.

## Adenine ribonucleotide degradation, AMP => Urate (module M00958, partly present)
1) AMP => IMP. Reaction R00181.
2) IMP => Inosine. IMP + H2O <=> Inosine + Orthophosphate (R01126, EC 3.1.3.5). Catalysed by 5'-nucleotidase: FGD68_07740; 5'-nucleotidase: FGD68_04520.
3) From the substrate of step 1: AMP => Adenosine. AMP + H2O <=> Adenosine + Orthophosphate (R00183, EC 3.1.3.5). Catalysed by 5'-nucleotidase: FGD68_07740; 5'-nucleotidase: FGD68_04520.
4) Adenosine => Inosine. Adenosine + H2O <=> Inosine + Ammonia (R01560, EC 3.5.4.4). Catalysed by adenosine deaminase: FGD68_06985.
5) Inosine <=> Hypoxanthine. Inosine + Orthophosphate <=> Hypoxanthine + alpha-D-Ribose 1-phosphate (R01863, EC 2.4.2.1). Catalysed by purine-nucleoside phosphorylase: FGD68_07015.
6) Hypoxanthine => Xanthine. Reaction R01768 or R01769.
7) Xanthine => Urate. Reaction R02103 or R02107.

## Guanine ribonucleotide degradation, GMP => Urate (module M00959, partly present)
1) GMP => Guanosine. GMP + H2O <=> Guanosine + Orthophosphate (R01227, EC 3.1.3.5). Catalysed by 5'-nucleotidase: FGD68_07740; 5'-nucleotidase: FGD68_04520.
2) Guanosine <=> Guanine. Guanosine + Orthophosphate <=> Guanine + alpha-D-Ribose 1-phosphate (R02147, EC 2.4.2.1). Catalysed by purine-nucleoside phosphorylase: FGD68_07015.
3) Guanine => Xanthine. Guanine + H2O <=> Xanthine + Ammonia (R01676, EC 3.5.4.3). Catalysed by guanine deaminase: FGD68_12060.
4) Xanthine => Urate. Reaction R02103 or R02107.

## Further reactions
* Adenine <=> AMP. AMP + Diphosphate <=> Adenine + 5-Phospho-alpha-D-ribose 1-diphosphate (R00190, EC 2.4.2.7). Catalysed by adenine phosphoribosyltransferase: FGD68_12720.
* Adenine => Hypoxanthine. Adenine + H2O <=> Hypoxanthine + Ammonia (R01244, EC 3.5.4.2). Catalysed by adenine deaminase: FGD68_05355.
* Hypoxanthine => IMP. IMP + Diphosphate <=> Hypoxanthine + 5-Phospho-alpha-D-ribose 1-diphosphate (R01132, EC 2.4.2.8). Catalysed by hypoxanthine phosphoribosyltransferase: hpt (FGD68_06280).
* GMP => IMP. IMP + Ammonia + NADP+ <=> GMP + NADPH + H+ (R01134, EC 1.7.1.7). Catalysed by GMP reductase: FGD68_08990.
* dGTP => Deoxyguanosine. dGTP + H2O <=> Deoxyguanosine + Triphosphate (R01856, EC 3.1.5.1). Catalysed by dGTPase: FGD68_10330.
* dGMP => Deoxyguanosine. dGMP + H2O <=> Deoxyguanosine + Orthophosphate (R01968, EC 3.1.3.5). Catalysed by 5'-nucleotidase: FGD68_07740; 5'-nucleotidase: FGD68_04520.
* Deoxyguanosine <=> Guanine. Deoxyguanosine + Orthophosphate <=> Guanine + 2-Deoxy-D-ribose 1-phosphate (R01969, EC 2.4.2.1). Catalysed by purine-nucleoside phosphorylase: FGD68_07015.
* Guanine => GMP. GMP + Diphosphate <=> Guanine + 5-Phospho-alpha-D-ribose 1-diphosphate (R01229, EC 2.4.2.8). Catalysed by hypoxanthine phosphoribosyltransferase: hpt.
* dGMP <=> dGDP. ATP + dGMP <=> ADP + dGDP (R02090, EC 2.7.4.8). Catalysed by guanylate kinase: gmk.
* Uracil => UMP. UMP + Diphosphate <=> Uracil + 5-Phospho-alpha-D-ribose 1-diphosphate (R00966, EC 2.4.2.9). Catalysed by uracil phosphoribosyltransferase: upp (FGD68_04805); pyrimidine operon attenuation protein / uracil phosphoribosyltransferase: pyrR (FGD68_11370).
* UMP => Uridine. UMP + H2O <=> Uridine + Orthophosphate (R00963, EC 3.1.3.5). Catalysed by 5'-nucleotidase: FGD68_07740; 5'-nucleotidase: FGD68_04520.
* Uridine => Uracil. Uridine + H2O <=> Uracil + D-Ribose (R01080, EC 3.2.2.3). Catalysed by inosine/uridine nucleosidase: FGD68_06980.
* CMP => Cytidine. CMP + H2O <=> Cytidine + Orthophosphate (R00511, EC 3.1.3.5). Catalysed by 5'-nucleotidase: FGD68_07740; 5'-nucleotidase: FGD68_04520.
* CMP <=> CDP. ATP + CMP <=> ADP + CDP (R00512, EC 2.7.4.25). Catalysed by CMP/dCMP kinase: cmk (FGD68_12300).
* Cytidine => Uridine. Cytidine + H2O <=> Uridine + Ammonia (R01878, EC 3.5.4.5). Catalysed by cytidine deaminase: FGD68_06970.
* dUMP => dUDP. ATP + dUMP <=> ADP + dUDP (R02098, EC 2.7.4.9). Catalysed by dTMP kinase: tmk.
* dUMP => Deoxyuridine. dUMP + H2O <=> Deoxyuridine + Orthophosphate (R02102, EC 3.1.3.5). Catalysed by 5'-nucleotidase: FGD68_07740; 5'-nucleotidase: FGD68_04520.
* Deoxyuridine => dUMP. ATP + Deoxyuridine <=> ADP + dUMP (R02099, EC 2.7.1.21). Catalysed by thymidine kinase: FGD68_06615.
* dCMP => Deoxycytidine. dCMP + H2O <=> Deoxycytidine + Orthophosphate (R01664, EC 3.1.3.5). Catalysed by 5'-nucleotidase: FGD68_07740; 5'-nucleotidase: FGD68_04520.
* dCMP <=> dCDP. ATP + dCMP <=> ADP + dCDP (R01665, EC 2.7.4.25). Catalysed by CMP/dCMP kinase: cmk.
* Deoxycytidine => Deoxyuridine. Deoxycytidine + H2O <=> Deoxyuridine + Ammonia (R02485, EC 3.5.4.5). Catalysed by cytidine deaminase: FGD68_06970.
* dCTP => dUTP. dCTP + H2O <=> dUTP + Ammonia (R02325, EC 3.5.4.13). Catalysed by dCTP deaminase: dcd (FGD68_01730).
* dTMP => Thymidine. dTMP + H2O <=> Thymidine + Orthophosphate (R01569, EC 3.1.3.5). Catalysed by 5'-nucleotidase: FGD68_07740; 5'-nucleotidase: FGD68_04520.
* Thymidine => dTMP. ATP + Thymidine <=> ADP + dTMP (R01567, EC 2.7.1.21). Catalysed by thymidine kinase: FGD68_06615.
* Thymidine <=> Thymine. Thymidine + Orthophosphate <=> Thymine + 2-Deoxy-D-ribose 1-phosphate (R01570, EC 2.4.2.4). Catalysed by thymidine phosphorylase: FGD68_06975.
* Inosine => Hypoxanthine. Inosine + H2O <=> Hypoxanthine + D-Ribose (R01770, EC 3.2.2.2). Catalysed by inosine/uridine nucleosidase: FGD68_06980.
* Adenosine <=> Adenine. Adenosine + Orthophosphate <=> Adenine + alpha-D-Ribose 1-phosphate (R01561, EC 2.4.2.1). Catalysed by purine-nucleoside phosphorylase: FGD68_07015.
* Xanthine => Xanthosine 5'-phosphate. Xanthosine 5'-phosphate + Diphosphate <=> Xanthine + 5-Phospho-alpha-D-ribose 1-diphosphate (R02142, EC 2.4.2.8). Catalysed by hypoxanthine phosphoribosyltransferase: hpt.
* Xanthosine 5'-phosphate => Xanthosine. Xanthosine 5'-phosphate + H2O <=> Xanthosine + Orthophosphate (R02719, EC 3.1.3.5). Catalysed by 5'-nucleotidase: FGD68_07740; 5'-nucleotidase: FGD68_04520.
* Xanthosine <=> Xanthine. Xanthosine + Orthophosphate <=> Xanthine + alpha-D-Ribose 1-phosphate (R02297, EC 2.4.2.1). Catalysed by purine-nucleoside phosphorylase: FGD68_07015.
* XTP => Xanthosine 5'-phosphate. XTP + H2O <=> Xanthosine 5'-phosphate + Diphosphate (R02720, EC 3.6.1.66). Catalysed by XTP/dITP diphosphohydrolase: rdgB (FGD68_08655).
* dIDP <=> dITP. ATP + dIDP <=> ADP + dITP (R03530, EC 2.7.4.6). Catalysed by nucleoside-diphosphate kinase: ndk.
* dITP => 2'-Deoxyinosine 5'-phosphate. dITP + H2O <=> 2'-Deoxyinosine 5'-phosphate + Diphosphate (R03531, EC 3.6.1.66). Catalysed by XTP/dITP diphosphohydrolase: rdgB.
* 2'-Deoxyinosine 5'-phosphate => Deoxyinosine. 2'-Deoxyinosine 5'-phosphate + H2O <=> Deoxyinosine + Orthophosphate (R12958, EC 3.1.3.5). Catalysed by 5'-nucleotidase: FGD68_07740; 5'-nucleotidase: FGD68_04520.
* Deoxyinosine <=> Hypoxanthine. Deoxyinosine + Orthophosphate <=> Hypoxanthine + 2-Deoxy-D-ribose 1-phosphate (R02748, EC 2.4.2.1). Catalysed by purine-nucleoside phosphorylase: FGD68_07015.
* IDP <=> ITP. ATP + IDP <=> ADP + ITP (R00722, EC 2.7.4.6). Catalysed by nucleoside-diphosphate kinase: ndk.
* dAMP <=> dADP. ATP + dAMP <=> ADP + dADP (R01547, EC 2.7.4.3). Catalysed by adenylate kinase: FGD68_00220.
* dAMP => Deoxyadenosine. dAMP + H2O <=> Deoxyadenosine + Orthophosphate (R02088, EC 3.1.3.5). Catalysed by 5'-nucleotidase: FGD68_07740; 5'-nucleotidase: FGD68_04520.
* Deoxyadenosine => Deoxyinosine. Deoxyadenosine + H2O <=> Deoxyinosine + Ammonia (R02556, EC 3.5.4.4). Catalysed by adenosine deaminase: FGD68_06985.
* Deoxyadenosine <=> Adenine. Deoxyadenosine + Orthophosphate <=> Adenine + 2-Deoxy-D-ribose 1-phosphate (R02557, EC 2.4.2.1). Catalysed by purine-nucleoside phosphorylase: FGD68_07015.

## Modules complete in this genome
* Adenine ribonucleotide biosynthesis, IMP => ADP,ATP (M00049)
* Guanine ribonucleotide biosynthesis, IMP => GDP,GTP (M00050)
* Pyrimidine ribonucleotide biosynthesis, UMP => UDP/UTP,CDP/CTP (M00052)
* Deoxyribonucleotide biosynthesis, ADP/GDP/CDP/UDP => dATP/dGTP/dCTP/dUTP (M00053)
* Pyrimidine deoxyribonucleotide biosynthesis, UDP => dTTP (M00938)
